SRR9220590.asm1 (Gibbons-Lab/2021_microbiome_course_data): Anaplerotic Reactions
Organism: an organism or community that the file does not name
5 reactions and 4 genes.
The model file names no subsystems; reactions are grouped by the subsystem or pathway that their identifiers have in BiGG, VMH, KEGG or MetaCyc, so a group may be only a fragment of its pathway.

1. Malic enzyme (NAD) (ME1), EC 1.1.1.38, 1.1.1.39
   L-Malate + Nicotinamide adenine dinucleotide -> CO2 + Nicotinamide adenine dinucleotide - reduced + Pyruvate  (cytosol)
   Genes: k141_103_76
   Rhea 12653, 12654; KEGG R00214; MetaNetX MNXR101446

2. Malic enzyme (NADP) (ME2), EC 1.1.1.40
   L-Malate + Nicotinamide adenine dinucleotide phosphate -> CO2 + Nicotinamide adenine dinucleotide phosphate - reduced + Pyruvate  (cytosol)
   Genes: k141_103_76
   Rhea 18253, 18254; KEGG R00216; MetaNetX MNXR101443

3. Inorganic diphosphatase (PPA), EC 3.6.1.1
   H2O + Diphosphate -> H+ + 2 Phosphate  (cytosol)
   Genes: k141_68_122 or k141_86_50
   Rhea 24576, 24577; KEGG R00004; MetaNetX MNXR100808

4. Inorganic triphosphatase (PPA2), EC 3.6.1.25
   H2O + Inorganic triphosphate -> H+ + Phosphate + Diphosphate  (cytosol)
   Genes: k141_86_50
   Rhea 14157, 14158; KEGG R00138; MetaNetX MNXR103069

5. Phosphoenolpyruvate carboxykinase (PPCK), EC 4.1.1.49
   ATP + Oxaloacetate -> ADP + CO2 + Phosphoenolpyruvate  (cytosol)
   Genes: k141_42_90
   Rhea 18617, 18618; KEGG R00341; MetaNetX MNXR103099